Organism: Pseudomonas aeruginosa
Category: Metabolic
Propagated by homology from PW001455

Steps
1. Dihydroxyacetone phosphate + Hydrogen Ion + NADPH => NADP + Glycerol 3-phosphate; catalysed by glycerol-3-phosphate dehydrogenase (aerobic); EC 1.1.1.94
2. Palmitoleyl-CoA + Glycerol 3-phosphate => Coenzyme A + LPA(16:1(9Z)/0:0); catalysed by Glycerol-3-phosphate acyltransferase (plsB)
3. LPA(16:1(9Z)/0:0) + acyl-[acp] => a holo-[acyl-carrier protein] + PA(16:1(9Z)/15:0cycw5); EC 2.3.1.51
4. Cytidine triphosphate + Hydrogen Ion + PA(16:1(9Z)/15:0cycw5) => Pyrophosphate + CDP-DG(16:1(9Z)/15:0cycw5)
5. L-Serine + CDP-DG(16:1(9Z)/15:0cycw5) => Cytidine monophosphate + Hydrogen Ion + PS(16:1(9Z)/15:0cycw5)
6. Hydrogen Ion + PS(16:1(9Z)/15:0cycw5) => Carbon dioxide + PE(16:1(9Z)/15:0cycw5); catalysed by Phosphatidylserine decarboxylase proenzyme (psd)
7. LPA(16:1(9Z)/0:0) + 9,10-Methylenetetradecanoyl-CoA => Coenzyme A + PA(16:1(9Z)/15:0cycw5)
8. acyl-[acp] + Glycerol 3-phosphate => a holo-[acyl-carrier protein] + LPA(16:1(9Z)/0:0); catalysed by Glycerol-3-phosphate acyltransferase (plsB); EC 2.3.1.15
9. Glycerol 3-phosphate + CDP-DG(16:1(9Z)/18:1(9Z)) => Cytidine monophosphate + Hydrogen Ion + PGP(16:1(9Z)/18:1(9Z)); EC 2.7.8.5
10. Water + PGP(16:1(9Z)/18:1(9Z)) => PG(16:1(9Z)/18:1(9Z)) + Phosphate; catalysed by phosphatidylglycerophosphatase
11. PG(16:1(9Z)/18:1(9Z)) + PG(16:1(9Z)/15:0cycw5) => Glycerol + CL(16:1(9Z)/15:0cycw5/16:1(9Z)/18:1(9Z)); catalysed by cardiolipin synthase (clsA); EC 2.7.8.-
12. PG(16:1(9Z)/18:1(9Z)) + PE(16:1(9Z)/15:0cycw5) => Ethanolamine + CL(16:1(9Z)/15:0cycw5/16:1(9Z)/18:1(9Z))

Linked pathways
Glycolysis and Pyruvate Dehydrogenase (SMP0000807) via Dihydroxyacetone phosphate

Proteins
Cardiolipin synthase A (clsA, B7V5T6); acyl-[acp]; Phosphatidylserine decarboxylase proenzyme (psd, A6VD70); Glycerol-3-phosphate acyltransferase (plsB, B7V2U0)

Metabolites
9,10-Methylenetetradecanoyl-CoA; CDP-DG(16:1(9Z)/15:0cycw5); CDP-DG(16:1(9Z)/18:1(9Z)); CL(16:1(9Z)/15:0cycw5/16:1(9Z)/18:1(9Z)); Carbon dioxide; Coenzyme A; Cytidine monophosphate; Cytidine triphosphate; Dihydroxyacetone phosphate; Ethanolamine; Glycerol; Glycerol 3-phosphate; Hydrogen Ion; L-Serine; LPA(16:1(9Z)/0:0); NADP; NADPH; PA(16:1(9Z)/15:0cycw5); PE(16:1(9Z)/15:0cycw5); PG(16:1(9Z)/15:0cycw5); PG(16:1(9Z)/18:1(9Z)); PGP(16:1(9Z)/18:1(9Z)); PS(16:1(9Z)/15:0cycw5); Palmitoleyl-CoA; Phosphate; Pyrophosphate; Water; a holo-[acyl-carrier protein]

Description
Phospholipids are membrane components in P. aeruginosa. All phospholipids contain sn-glycerol-3-phosphate esterified with fatty acids at the sn-1 and sn-2 positions. The reaction starts from a glycerone phosphate (dihydroxyacetone phosphate) produced in glycolysis. The glycerone phosphate is transformed into an sn-glycerol 3-phosphate (glycerol 3 phosphate) by NADPH-driven glycerol-3-phosphate dehydrogenase. sn-Glycerol 3-phosphate is transformed to a 1-acyl-sn-glycerol 3-phosphate (lysophosphatidic acid). This can be achieved by an sn-glycerol-3-phosphate acyltransferase that interacts either with a long-chain acyl-CoA or with an acyl-[acp]. The 1-acyl-sn-glycerol 3-phosphate is transformed into a 1,2-diacyl-sn-glycerol 3-phosphate (phosphatidic acid) through a 1-acylglycerol-3-phosphate O-acyltransferase. This compound is then converted into a CPD-diacylglycerol through a CTP phosphatidate cytididyltransferase. CPD-diacylglycerol can be transformed either into an L-1-phosphatidylserine or an L-1-phosphatidylglycerol-phosphate through a phosphatidylserine synthase or a phosphatidylglycerophosphate synthase, respectively. The L-1-phosphatidylserine transforms into L-1-phosphatidylethanolamine through a phosphatidylserine decarboxylase. On the other hand, L-1-phosphatidylglycerol-phosphate gets transformed into an L-1-phosphatidyl-glycerol through a phosphatidylglycerophosphatase. These 2 products combine to produce a cardiolipin and an ethanolamine. The L-1 phosphatidyl-glycerol can also interact with cardiolipin synthase resulting in a glycerol and a cardiolipin.

Pathway: Phospholipid Biosynthesis CL(16:1(9Z)/15:0cycw5/16:1(9Z)/18:1(9Z)) (SMP0121780, PW123088)